One subsystem of iCbu641_GSM_model_Clostridium_sp_IBUN_13A (danielpgp1012/Systems-Biology), a genome-scale metabolic model of an organism or community that the file does not name: 10 reactions and 6 genes.
The model file names no subsystems; reactions are grouped by the subsystem or pathway that their identifiers have in BiGG, VMH, KEGG or MetaCyc, so a group may be only a fragment of its pathway.

1. Acetyl-CoA:acetyl-CoA C-acetyltransferase
   2 Acetyl-CoA <-> CoA + Acetoacetyl-CoA  (cytoplasm)
   Genes: CBU1408 or CBU1436

2. (S)-3-Hydroxybutanoyl-CoA:NAD+ oxidoreductase
   H+ + NADH + Acetoacetyl-CoA -> NAD+ + (S)-3-Hydroxybutanoyl-CoA  (cytoplasm)
   Genes: CBU4238 or CBU4474 or CBU5025

3. (S)-3-Hydroxybutanoyl-CoA 3-epimerase
   (S)-3-Hydroxybutanoyl-CoA <-> (R)-3-Hydroxybutanoyl-CoA  (cytoplasm)
   Genes: CBU4238 or CBU4474 or CBU5025

4. Butanoyl-CoA:oxygen 2-oxidoreductase
   FAD + Butanoyl-CoA <-> Crotonoyl-CoA + FADH2  (cytoplasm)
   Genes: CBU4483

5. Palmitoyl-CoA:oxygen 2-oxidoreductase
   FAD + Palmitoyl-CoA <-> FADH2 + trans-Hexadec-2-enoyl-CoA  (cytoplasm)

6. Octanoyl-CoA:oxygen 2-oxidoreductase
   FAD + Octanoyl-CoA <-> FADH2 + trans-Oct-2-enoyl-CoA  (cytoplasm)

7. Lauroyl-CoA:(acceptor) 2,3-oxidoreductase
   FAD + Lauroyl-CoA <-> FADH2 + 2-trans-Dodecenoyl-CoA  (cytoplasm)

8. Tetradecanoyl-CoA:(acceptor) 2,3-oxidoreductase
   FAD + Tetradecanoyl-CoA <-> FADH2 + trans-Tetradec-2-enoyl-CoA  (cytoplasm)

9. Hexanoyl-CoA:(acceptor) 2,3-oxidoreductase
   FAD + Hexanoyl-CoA <-> FADH2 + trans-Hex-2-enoyl-CoA  (cytoplasm)
   Genes: CBU4483

10. Decanoyl-CoA:(acceptor) 2,3-oxidoreductase
   FAD + Decanoyl-CoA <-> FADH2 + trans-Dec-2-enoyl-CoA  (cytoplasm)

Subsystem: Fatty Acid Degradation